One subsystem of Lactobacillus rhamnosus strain IBL027 (Tjmoutinho/Lactobacillus), a genome-scale metabolic model of Lacticaseibacillus rhamnosus: 6 reactions and 1 gene.
The model file names no subsystems; reactions are grouped by the subsystem or pathway that their identifiers have in BiGG, VMH, KEGG or MetaCyc, so a group may be only a fragment of its pathway.

1. hydroxycinnamoyl-CoA:anthocyanidin 3,5-diglucoside 5-O-glucoside-6'''-O-hydroxycinnamoyltransferase, EC 2.3.1.153
   4-Coumaroyl-CoA + Pelargonin <-> CoA + Pelargonidin 3-O-beta-D-glucoside 5-O-(6-coumaroyl-beta-D-glucoside)  (cytosol)
   Genes: 47715_._311_._peg_._2579

2. hydroxycinnamoyl-CoA:anthocyanidin 3,5-diglucoside 5-O-glucoside-6'''-O-hydroxycinnamoyltransferase, EC 2.3.1.153
   Caffeoyl-CoA + Cyanin <-> CoA + Cyanidin 3-glucoside 5-caffeoylglucoside  (cytosol)
   Genes: 47715_._311_._peg_._2579

3. hydroxycinnamoyl-CoA:anthocyanidin 3,5-diglucoside 5-O-glucoside-6'''-O-hydroxycinnamoyltransferase, EC 2.3.1.153
   Caffeoyl-CoA + Delphin <-> CoA + Delphinidin 3-glucoside 5-caffoyl-glucoside  (cytosol)
   Genes: 47715_._311_._peg_._2579

4. hydroxycinnamoyl-CoA:anthocyanidin 3,5-diglucoside 5-O-glucoside-6'''-O-hydroxycinnamoyltransferase, EC 2.3.1.153
   4-Coumaroyl-CoA + Delphin <-> CoA + Delphinidin 3-O-beta-D-glucoside 5-O-(6-coumaroyl-beta-D-glucoside)  (cytosol)
   Genes: 47715_._311_._peg_._2579

5. hydroxycinnamoyl-CoA:anthocyanidin 3,5-diglucoside 5-O-glucoside-6'''-O-hydroxycinnamoyltransferase, EC 2.3.1.153
   Caffeoyl-CoA + Pelargonin <-> CoA + Pelargonidin 3-glucoside 5-caffeoylglucoside  (cytosol)
   Genes: 47715_._311_._peg_._2579

6. hydroxycinnamoyl-CoA:anthocyanidin 3,5-diglucoside 5-O-glucoside-6'''-O-hydroxycinnamoyltransferase, EC 2.3.1.153
   4-Coumaroyl-CoA + Cyanin <-> CoA + Cyanidin 3-O-beta-D-glucoside 5-O-(6-coumaroyl-beta-D-glucoside)  (cytosol)
   Genes: 47715_._311_._peg_._2579

Subsystem: Anthocyanin biosynthesis